# 2-Oxocarboxylic acid metabolism - Prochlorococcus marinus AS9601
KEGG pathway pmb01210
Organism: Prochlorococcus marinus AS9601 (Prokaryotes > Bacteria > Cyanobacteriota > Prochlorococcus)
Projected from a reference pathway through KEGG orthologs, so not all of it need apply to this organism.
Class: Pathway map

2-Oxocarboxylic acids, also called 2-oxo acids and alpha-keto acids, are the most elementary set of metabolites that includes pyruvate (2-oxopropanoate), 2-oxobutanoate, oxaloacetate (2-oxosuccinate) and 2-oxoglutarate. This diagram illustrates the architecture of chain extension and modification reaction modules for 2-oxocarboxylic acids. The chain extension module RM001 is a tricarboxylic pathway where acetyl-CoA derived carbon is used to extend the chain length by one. The chain modification modules RM002 (including RM032) and RM033, together with a reductive amination step (RC00006 or RC00036), generate basic and branched-chain amino acids, respectively. The modification module RM030 is used in the biosynthesis of glucosinolates, a class of plant secondary metabolites, for conversion to oxime followed by addition of thio-glucose moiety. Furthermore, the chain extension from 2-oxoadipate to 2-oxosuberate is followed by coenzyme B biosynthesis in methonogenic archaea.

[Valine/isoleucine biosynthesis, pyruvate => valine / 2-oxobutanoate => isoleucine (module M00019, complete in this genome)]
1. Pyruvate => (S)-2-Acetolactate. (S)-2-Acetolactate + CO2 <=> 2 Pyruvate (R00226, EC 2.2.1.6). Catalysed by acetolactate synthase I/II/III large subunit: ilvB (A9601_05821); acetolactate synthase I/III small subunit: ilvN (A9601_13311).
2. (S)-2-Acetolactate <=> 3-Hydroxy-3-methyl-2-oxobutanoic acid (R05071, EC 1.1.1.86). Catalysed by ketol-acid reductoisomerase: ilvC (A9601_15141).
3. 3-Hydroxy-3-methyl-2-oxobutanoic acid => (R)-2,3-Dihydroxy-3-methylbutanoate. (R)-2,3-Dihydroxy-3-methylbutanoate + NADP+ <=> 3-Hydroxy-3-methyl-2-oxobutanoic acid + NADPH + H+ (R04440, EC 1.1.1.86). Catalysed by ketol-acid reductoisomerase: ilvC.
Alternative to steps 2-3: (S)-2-Acetolactate => (R)-2,3-Dihydroxy-3-methylbutanoate. (R)-2,3-Dihydroxy-3-methylbutanoate + NADP+ <=> (S)-2-Acetolactate + NADPH + H+ (R04439, EC 1.1.1.86). Catalysed by ketol-acid reductoisomerase: ilvC.
4. (R)-2,3-Dihydroxy-3-methylbutanoate => 3-Methyl-2-oxobutanoic acid. (R)-2,3-Dihydroxy-3-methylbutanoate <=> 3-Methyl-2-oxobutanoic acid + H2O (R04441, EC 4.2.1.9). Catalysed by dihydroxy-acid dehydratase: ilvD (A9601_08361).
5. 3-Methyl-2-oxobutanoic acid <=> L-Valine. L-Valine + 2-Oxoglutarate <=> 3-Methyl-2-oxobutanoic acid + L-Glutamate (R01214, EC 2.6.1.42). Catalysed by branched-chain amino acid aminotransferase: ilvE (A9601_09831), A9601_19031.
6. New starting compound: 2-Oxobutanoate => (S)-2-Aceto-2-hydroxybutanoate. Pyruvate + 2-Oxobutanoate <=> (S)-2-Aceto-2-hydroxybutanoate + CO2 (R08648, EC 2.2.1.6). Catalysed by acetolactate synthase I/II/III large subunit: ilvB; acetolactate synthase I/III small subunit: ilvN.
7. (S)-2-Aceto-2-hydroxybutanoate <=> (R)-3-Hydroxy-3-methyl-2-oxopentanoate (R05069, EC 1.1.1.86). Catalysed by ketol-acid reductoisomerase: ilvC.
8. (R)-3-Hydroxy-3-methyl-2-oxopentanoate => (R)-2,3-Dihydroxy-3-methylpentanoate. (R)-2,3-Dihydroxy-3-methylpentanoate + NADP+ <=> (R)-3-Hydroxy-3-methyl-2-oxopentanoate + NADPH + H+ (R05068, EC 1.1.1.86). Catalysed by ketol-acid reductoisomerase: ilvC.
9. (R)-2,3-Dihydroxy-3-methylpentanoate => (S)-3-Methyl-2-oxopentanoic acid. (R)-2,3-Dihydroxy-3-methylpentanoate <=> (S)-3-Methyl-2-oxopentanoic acid + H2O (R05070, EC 4.2.1.9). Catalysed by dihydroxy-acid dehydratase: ilvD.
10. (S)-3-Methyl-2-oxopentanoic acid <=> L-Isoleucine. L-Isoleucine + 2-Oxoglutarate <=> (S)-3-Methyl-2-oxopentanoic acid + L-Glutamate (R02199, EC 2.6.1.42). Catalysed by branched-chain amino acid aminotransferase: ilvE, A9601_19031.

[Citrate cycle, first carbon oxidation, oxaloacetate => 2-oxoglutarate (module M00010, complete in this genome)]
1. Oxaloacetate + Acetyl-CoA => Citrate. Citrate + CoA <=> Acetyl-CoA + H2O + Oxaloacetate (R00351, EC 2.3.3.1, 2.3.3.5). Catalysed by citrate synthase: gltA (A9601_01791).
2. Citrate => Isocitrate. Citrate <=> cis-Aconitate + H2O (R01325, EC 4.2.1.3). Catalysed by aconitate hydratase 2 / 2-methylisocitrate dehydratase: acnB (A9601_19101). Then: Isocitrate <=> cis-Aconitate + H2O (R01900, EC 4.2.1.3). Catalysed by aconitate hydratase 2 / 2-methylisocitrate dehydratase: acnB. Alternatively: Citrate <=> Isocitrate (R01324, EC 4.2.1.3). Catalysed by aconitate hydratase 2 / 2-methylisocitrate dehydratase: acnB.
3. Isocitrate => 2-Oxoglutarate. Isocitrate + NADP+ <=> Oxalosuccinate + NADPH + H+ (R01899, EC 1.1.1.42). Catalysed by isocitrate dehydrogenase: icd (A9601_18051). Then: Oxalosuccinate <=> 2-Oxoglutarate + CO2 (R00268, EC 1.1.1.42). Catalysed by isocitrate dehydrogenase: icd. Alternatively: Isocitrate + NADP+ <=> 2-Oxoglutarate + CO2 + NADPH + H+ (R00267, EC 1.1.1.42). Catalysed by isocitrate dehydrogenase: icd.

[Ornithine biosynthesis, glutamate => ornithine (module M00028, complete in this genome)]
1. L-Glutamate => N-Acetyl-L-glutamate. Acetyl-CoA + L-Glutamate <=> CoA + N-Acetyl-L-glutamate (R00259, EC 2.3.1.1). Catalysed by glutamate N-acetyltransferase / amino-acid N-acetyltransferase: argJ (A9601_00511).
2. N-Acetyl-L-glutamate => N-Acetyl-L-glutamate 5-phosphate. ATP + N-Acetyl-L-glutamate <=> ADP + N-Acetyl-L-glutamate 5-phosphate (R02649, EC 2.7.2.8). Catalysed by acetylglutamate kinase: argB (A9601_05561).
3. N-Acetyl-L-glutamate 5-phosphate => N-Acetyl-L-glutamate 5-semialdehyde. N-Acetyl-L-glutamate 5-semialdehyde + Orthophosphate + NADP+ <=> N-Acetyl-L-glutamate 5-phosphate + NADPH + H+ (R03443, EC 1.2.1.38). Catalysed by N-acetyl-gamma-glutamyl-phosphate reductase: argC (A9601_09691).
4. N-Acetyl-L-glutamate 5-semialdehyde => N-Acetylornithine. N-Acetylornithine + 2-Oxoglutarate <=> N-Acetyl-L-glutamate 5-semialdehyde + L-Glutamate (R02283, EC 2.6.1.11). Catalysed by acetylornithine/N-succinyldiaminopimelate aminotransferase: argD (A9601_15001).
5. N-Acetylornithine => L-Ornithine. N-Acetylornithine + L-Glutamate <=> L-Ornithine + N-Acetyl-L-glutamate (R02282, EC 2.3.1.35). Catalysed by glutamate N-acetyltransferase / amino-acid N-acetyltransferase: argJ.

[Leucine biosynthesis, 2-oxoisovalerate => 2-oxoisocaproate (module M00432, complete in this genome)]
1. 3-Methyl-2-oxobutanoic acid + Acetyl-CoA => alpha-Isopropylmalate. alpha-Isopropylmalate + CoA <=> Acetyl-CoA + 3-Methyl-2-oxobutanoic acid + H2O (R01213, EC 2.3.3.13). Catalysed by 2-isopropylmalate synthase: leuA (A9601_11711).
2. alpha-Isopropylmalate => (2R,3S)-3-Isopropylmalate. alpha-Isopropylmalate <=> 2-Isopropylmaleate + H2O (R03968, EC 4.2.1.33). Catalysed by 3-isopropylmalate/(R)-2-methylmalate dehydratase large subunit: leuC (A9601_02781); 3-isopropylmalate/(R)-2-methylmalate dehydratase small subunit: leuD (A9601_02771). Then: (2R,3S)-3-Isopropylmalate <=> 2-Isopropylmaleate + H2O (R04001, EC 4.2.1.33). Catalysed by 3-isopropylmalate/(R)-2-methylmalate dehydratase large subunit: leuC; 3-isopropylmalate/(R)-2-methylmalate dehydratase small subunit: leuD.
3. (2R,3S)-3-Isopropylmalate => 4-Methyl-2-oxopentanoate. (2R,3S)-3-Isopropylmalate + NAD+ <=> (2S)-2-Isopropyl-3-oxosuccinate + NADH + H+ (R04426, EC 1.1.1.85). Catalysed by 3-isopropylmalate dehydrogenase: leuB (A9601_08501). Then: 4-Methyl-2-oxopentanoate + CO2 <=> (2S)-2-Isopropyl-3-oxosuccinate (R01652). Non-enzymatic.

[Isoleucine biosynthesis, pyruvate => 2-oxobutanoate (module M00535, partly present)]
1. Pyruvate => (R)-2-Methylmalate. Reaction R07399. No gene is listed for this step.
2. (R)-2-Methylmalate => 2-Methylmaleate. (R)-2-Methylmalate <=> 2-Methylmaleate + H2O (R03896, EC 4.2.1.35). Catalysed by 3-isopropylmalate/(R)-2-methylmalate dehydratase large subunit: leuC; 3-isopropylmalate/(R)-2-methylmalate dehydratase small subunit: leuD.
3. 2-Methylmaleate => D-erythro-3-Methylmalate. 2-Methylmaleate + H2O <=> D-erythro-3-Methylmalate (R03898, EC 4.2.1.35). Catalysed by 3-isopropylmalate/(R)-2-methylmalate dehydratase large subunit: leuC; 3-isopropylmalate/(R)-2-methylmalate dehydratase small subunit: leuD.
4. D-erythro-3-Methylmalate => 2-Oxobutanoate. 2-Oxobutanoate + CO2 + NADH + H+ <=> D-erythro-3-Methylmalate + NAD+ (R00994, EC 1.1.1.85). Catalysed by 3-isopropylmalate dehydrogenase: leuB.

[Further reactions]
L-Aspartate => 4-Phospho-L-aspartate. ATP + L-Aspartate <=> ADP + 4-Phospho-L-aspartate (R00480, EC 2.7.2.4). Catalysed by aspartate kinase: lysC (A9601_18571).
4-Phospho-L-aspartate => L-Aspartate 4-semialdehyde. L-Aspartate 4-semialdehyde + Orthophosphate + NADP+ <=> 4-Phospho-L-aspartate + NADPH + H+ (R02291, EC 1.2.1.11). Catalysed by aspartate-semialdehyde dehydrogenase: asd (A9601_18631).
Links 2-Oxoglutarate + L-Phenylalanine and L-Glutamate + Phenylpyruvate. L-Phenylalanine + 2-Oxoglutarate <=> Phenylpyruvate + L-Glutamate (R00694, EC 2.6.1.1). Catalysed by aspartate aminotransferase: aspC (A9601_07291).
Links 2-Oxoglutarate + L-Tyrosine and L-Glutamate + 3-(4-Hydroxyphenyl)pyruvate. L-Tyrosine + 2-Oxoglutarate <=> 3-(4-Hydroxyphenyl)pyruvate + L-Glutamate (R00734, EC 2.6.1.1). Catalysed by aspartate aminotransferase: aspC.
2-Oxoglutarate => Succinyl-CoA. 2-Oxoglutarate + CoA + NAD+ <=> Succinyl-CoA + CO2 + NADH + H+ (R08549, EC 1.2.1.105). Catalysed by dihydrolipoyl dehydrogenase: lpd (A9601_14971).
2-Oxoadipate => Glutaryl-CoA. 2-Oxoadipate + CoA + NAD+ <=> Glutaryl-CoA + CO2 + NADH + H+ (R01933, EC 1.2.1.-). Catalysed by dihydrolipoyl dehydrogenase: lpd.
Pyruvate => Acetyl-CoA. Pyruvate + CoA + NAD+ <=> Acetyl-CoA + CO2 + NADH + H+ (R00209, EC 1.2.1.104). Catalysed by pyruvate dehydrogenase E1 component subunit alpha: acoA (A9601_14871); pyruvate dehydrogenase E1 component subunit beta: pdhB (A9601_09301); dihydrolipoyl dehydrogenase: lpd; pyruvate dehydrogenase E2 component (dihydrolipoyllysine-residue acetyltransferase): pdhC (A9601_04551).
3-Methyl-2-oxobutanoic acid => 2-Methylpropanoyl-CoA. 3-Methyl-2-oxobutanoic acid + CoA + NAD+ <=> 2-Methylpropanoyl-CoA + CO2 + NADH + H+ (R01210, EC 1.2.1.25). Catalysed by dihydrolipoyl dehydrogenase: lpd.
2-Oxobutanoate <=> (S)-2-Aminobutanoate. (S)-2-Aminobutanoate + 2-Oxoglutarate <=> 2-Oxobutanoate + L-Glutamate (R10991, EC 2.6.1.42). Catalysed by branched-chain amino acid aminotransferase: ilvE, A9601_19031.
(S)-3-Methyl-2-oxopentanoic acid => (S)-2-Methylbutanoyl-CoA. (S)-3-Methyl-2-oxopentanoic acid + CoA + NAD+ <=> (S)-2-Methylbutanoyl-CoA + CO2 + NADH + H+ (R03171, EC 1.2.1.25). Catalysed by dihydrolipoyl dehydrogenase: lpd.
Oxaloacetate <=> L-Aspartate. L-Aspartate + 2-Oxoglutarate <=> Oxaloacetate + L-Glutamate (R00355, EC 2.6.1.1). Catalysed by aspartate aminotransferase: aspC.
alpha-Isopropylmalate => (2R,3S)-3-Isopropylmalate. (2R,3S)-3-Isopropylmalate <=> alpha-Isopropylmalate (R10170, EC 4.2.1.33). Catalysed by 3-isopropylmalate/(R)-2-methylmalate dehydratase large subunit: leuC; 3-isopropylmalate/(R)-2-methylmalate dehydratase small subunit: leuD.
(2R,3S)-3-Isopropylmalate => 4-Methyl-2-oxopentanoate. (2R,3S)-3-Isopropylmalate + NAD+ <=> 4-Methyl-2-oxopentanoate + CO2 + NADH + H+ (R10052, EC 1.1.1.85). Catalysed by 3-isopropylmalate dehydrogenase: leuB.
4-Methyl-2-oxopentanoate <=> L-Leucine. L-Leucine + 2-Oxoglutarate <=> 4-Methyl-2-oxopentanoate + L-Glutamate (R01090, EC 2.6.1.42). Catalysed by branched-chain amino acid aminotransferase: ilvE, A9601_19031.
4-Methyl-2-oxopentanoate => 3-Methylbutanoyl-CoA. 4-Methyl-2-oxopentanoate + CoA + NAD+ <=> 3-Methylbutanoyl-CoA + CO2 + NADH + H+ (R01651, EC 1.2.1.25). Catalysed by dihydrolipoyl dehydrogenase: lpd.
L-Alanine <=> Pyruvate. L-Alanine + Glyoxylate <=> Pyruvate + Glycine (R00369, EC 2.6.1.44). Catalysed by alanine-glyoxylate transaminase / serine-glyoxylate transaminase / serine-pyruvate transaminase: spt (A9601_09411).
2-(2'-Methylthio)ethylmalic acid <=> 3-(2'-Methylthio)ethylmalic acid (R08620, EC 4.2.1.170). Catalysed by 3-isopropylmalate/(R)-2-methylmalate dehydratase large subunit: leuC.
Links 2-Oxo-5-methylthiopentanoic acid and Homomethionine. 2-Oxo-5-methylthiopentanoic acid + L-Amino acid <=> Homomethionine + 2-Oxo acid (R08622, EC 2.6.1.-). Catalysed by branched-chain amino acid aminotransferase: ilvE, A9601_19031.
2-(3'-Methylthio)propylmalic acid <=> 3-(3'-Methylthio)propylmalic acid (R08624, EC 4.2.1.170). Catalysed by 3-isopropylmalate/(R)-2-methylmalate dehydratase large subunit: leuC.
Links 2-Oxo-6-methylthiohexanoic acid and Dihomomethionine. 2-Oxo-6-methylthiohexanoic acid + L-Amino acid <=> Dihomomethionine + 2-Oxo acid (R08626, EC 2.6.1.-). Catalysed by branched-chain amino acid aminotransferase: ilvE, A9601_19031.
2-(4'-Methylthio)butylmalic acid <=> 3-(4'-Methylthio)butylmalic acid (R08628, EC 4.2.1.170). Catalysed by 3-isopropylmalate/(R)-2-methylmalate dehydratase large subunit: leuC.
2-(5'-Methylthio)pentylmalic acid <=> 3-(5'-Methylthio)pentylmalic acid (R08634, EC 4.2.1.170). Catalysed by 3-isopropylmalate/(R)-2-methylmalate dehydratase large subunit: leuC.
2-(6'-Methylthio)hexylmalic acid <=> 3-(6'-Methylthio)hexylmalic acid (R08641, EC 4.2.1.170). Catalysed by 3-isopropylmalate/(R)-2-methylmalate dehydratase large subunit: leuC.
2-(7'-Methylthio)heptylmalic acid <=> 3-(7'-Methylthio)heptylmalic acid (R08645, EC 4.2.1.170). Catalysed by 3-isopropylmalate/(R)-2-methylmalate dehydratase large subunit: leuC.

[Modules complete in this genome]
Valine/isoleucine biosynthesis, pyruvate => valine / 2-oxobutanoate => isoleucine (M00019)
Ornithine biosynthesis, glutamate => ornithine (M00028)
Citrate cycle, first carbon oxidation, oxaloacetate => 2-oxoglutarate (M00010)
Leucine biosynthesis, 2-oxoisovalerate => 2-oxoisocaproate (M00432)
Pyruvate oxidation, pyruvate => acetyl-CoA (M00307)

[Related pathways]
Citrate cycle (TCA cycle); Arginine biosynthesis; Alanine, aspartate and glutamate metabolism; Glycine, serine and threonine metabolism; Cysteine and methionine metabolism; Valine, leucine and isoleucine biosynthesis; Lysine biosynthesis; Lysine degradation; Pyruvate metabolism; Propanoate metabolism; Methane metabolism
